# Cardiolipin Biosynthesis CL(i-15:0/17:0/a-17:0/i-17:0) (SMP0691600)

Organism: Rattus norvegicus
Category: Metabolite Pathway / Metabolic
Propagated by homology from SMP0237709

## Summary
Cardiolipin (CL) is an important component of the inner mitochondrial membrane where it constitutes about 20% of the total lipid composition. It is essential for the optimal function of numerous enzymes that are involved in mitochondrial energy metabolism (Wikipedia). Cardiolipin biosynthesis occurs mainly in the mitochondria, but there also exists an alternative synthesis route for CDP-diacylglycerol that takes place in the endoplasmic reticulum. This second route may supplement this pathway. All membrane-localized enzymes are coloured dark green in the image. First, dihydroxyacetone phosphate (or glycerone phosphate) from glycolysis is used by the cytosolic enzyme glycerol-3-phosphate dehydrogenase [NAD(+)] to synthesize sn-glycerol 3-phosphate. Second, the mitochondrial outer membrane enzyme glycerol-3-phosphate acyltransferase esterifies an acyl-group to the sn-1 position of sn-glycerol 3-phosphate to form 1-acyl-sn-glycerol 3-phosphate (lysophosphatidic acid or LPA). Third, the enzyme 1-acyl-sn-glycerol-3-phosphate acyltransferase converts LPA into phosphatidic acid (PA or 1,2-diacyl-sn-glycerol 3-phosphate) by esterifying an acyl-group to the sn-2 position of the glycerol backbone. PA is then transferred to the inner mitochondrial membrane to continue cardiolipin synthesis. Fourth, magnesium-dependent phosphatidate cytidylyltransferase catalyzes the conversion of PA into CDP-diacylglycerol. Fifth, CDP-diacylglycerol--glycerol-3-phosphate 3-phosphatidyltransferase synthesizes phosphatidylglycerophosphate (PGP). Sixth, phosphatidylglycerophosphatase and protein-tyrosine phosphatase dephosphorylates PGP to form phosphatidylglycerol (PG). Last, cardiolipin synthase catalyzes the synthesis of cardiolipin by transferring a phosphatidyl group from a second CDP-diacylglycerol to PG. It requires a divalent metal cation cofactor.

## References
PMID 15057822, PMID 22673903, PMID 15489334, PMID 15632090